GCF_001561955.1-checkpoint (canc1993/cheshire-gapfilling): Pyrimidine metabolism
Organism: an organism or community that the file does not name
5 reactions and 6 genes.
The model file names no subsystems; reactions are grouped by the subsystem or pathway that their identifiers have in BiGG, VMH, KEGG or MetaCyc, so a group may be only a fragment of its pathway.

reaction | equation | compartment | EC | gene rule | PMID
DCMP deaminase | DCMP + H+ + H2O <-> DUMP + Ammonium | cytosol | 3.5.4.12 | WP_066053659.1 | -
Pyrimidine-nucleoside phosphorylase (cytosine) | Cytosine + Alpha-D-Ribose 1-phosphate -> Cytidine + Phosphate | cytosol | 2.4.2.2 | WP_066047817.1 | -
ITP:cytidine 5'-phosphotransferase | Cytidine + ITP -> CMP + H+ + IDP | cytosol | 2.7.1.48 | WP_066052590.1 | -
Pyruvate kinase(5) | H+ + IDP + Phosphoenolpyruvate -> ITP + Pyruvate | cytosol | 2.7.1.40 | WP_066052002.1 | -
Uridine kinase (ITP:Uridine) | ITP + Uridine -> H+ + IDP + UMP | cytosol | 2.7.1.48 | G_WP_066052590_1 or WP_082754169.1 | -